# Metabolic pathways - Aliivibrio fischeri MJ11 (part 6 of 8)
KEGG pathway vfm01100
Organism: Aliivibrio fischeri MJ11 (Prokaryotes > Bacteria > other Gammaproteobacteria > Aliivibrio)
Derived from the reference map by orthology, which does not show that the pathway is active here.

Further reactions:
Decaprenol phosphate + UDP-N-acetyl-D-glucosamine <=> GlcNAc-pyrophosphoryldecaprenol. UDP-N-acetyl-D-glucosamine + Decaprenol phosphate <=> UMP + GlcNAc-pyrophosphoryldecaprenol (R12075, EC 2.7.8.35). Catalysed by UDP-GlcNAc:undecaprenyl-phosphate/decaprenyl-phosphate GlcNAc-1-phosphate transferase: wecA (VFMJ11_0170).
1D-myo-Inositol 3-phosphate <=> myo-Inositol. 1D-myo-Inositol 3-phosphate + H2O <=> myo-Inositol + Orthophosphate (R01187, EC 3.1.3.25). Catalysed by myo-inositol-1(or 4)-monophosphatase: VFMJ11_0628.
(S)-Malate <=> Pyruvate + CO2. (S)-Malate + NADP+ <=> Pyruvate + CO2 + NADPH + H+ (R00216, EC 1.1.1.40). Catalysed by malate dehydrogenase (oxaloacetate-decarboxylating)(NADP+): VFMJ11_2384.
sn-Glycerol 3-phosphate <=> 1-Acyl-sn-glycerol 3-phosphate. sn-Glycerol 3-phosphate + Acyl-CoA <=> 1-Acyl-sn-glycerol 3-phosphate + CoA (R00851, EC 2.3.1.15). Catalysed by glycerol-3-phosphate O-acyltransferase: VFMJ11_2567.
1-Acyl-sn-glycerol 3-phosphate <=> Phosphatidate. Phosphatidate + CoA <=> 1-Acyl-sn-glycerol 3-phosphate + Acyl-CoA (R02241, EC 2.3.1.51). Catalysed by 1-acyl-sn-glycerol-3-phosphate acyltransferase: VFMJ11_0392.
(S)-1-Pyrroline-5-carboxylate <=> L-Proline. L-Proline + NAD+ <=> (S)-1-Pyrroline-5-carboxylate + NADH + H+ (R01248, EC 1.5.1.2). Catalysed by pyrroline-5-carboxylate reductase: proC.
1,6-Anhydro-N-acetyl-beta-muramate <=> N-Acetylmuramic acid 6-phosphate. ATP + 1,6-Anhydro-N-acetyl-beta-muramate + H2O <=> ADP + N-Acetylmuramic acid 6-phosphate (R12755, EC 2.7.1.170). Catalysed by anhydro-N-acetylmuramic acid kinase: anmK (VFMJ11_A0539).
L-Glutamate <=> 4-Aminobutanoate. L-Glutamate <=> 4-Aminobutanoate + CO2 (R00261, EC 4.1.1.15). Catalysed by glutamate decarboxylase: VFMJ11_1137.
Prephenate <=> L-Arogenate. Oxaloacetate + L-Arogenate <=> L-Aspartate + Prephenate (R01731, EC 2.6.1.57). Catalysed by aromatic-amino-acid transaminase: VFMJ11_1581.
alpha-D-Glucose 6-phosphate <=> D-Glucose 1-phosphate. D-Glucose 1-phosphate <=> alpha-D-Glucose 6-phosphate (R00959, EC 5.4.2.2). Catalysed by phosphoglucomutase: pgm.
L-Ornithine <=> D-Ornithine (R00672, EC 5.1.1.10). Catalysed by amino-acid racemase: alr_1.
L-Arogenate <=> L-Phenylalanine. L-Arogenate <=> L-Phenylalanine + H2O + CO2 (R00691, EC 4.2.1.51, 4.2.1.91). Catalysed by cyclohexadienyl dehydratase: VFMJ11_1348; chorismate mutase / prephenate dehydratase: VFMJ11_0573.
N-Acetyl-D-glucosamine <=> N-Acetyl-D-glucosamine 6-phosphate. ATP + N-Acetyl-D-glucosamine <=> ADP + N-Acetyl-D-glucosamine 6-phosphate (R01201, EC 2.7.1.59). Catalysed by N-acetylglucosamine kinase: VFMJ11_1498.
L-Ornithine <=> Putrescine. L-Ornithine <=> Putrescine + CO2 (R00670, EC 4.1.1.17). Catalysed by ornithine decarboxylase: VFMJ11_A1103.
Hexadecanoic acid <=> Palmitoyl-CoA. ATP + Hexadecanoic acid + CoA <=> AMP + Palmitoyl-CoA + Diphosphate (R01280, EC 6.2.1.3). Catalysed by long-chain-fatty-acid---CoA ligase: VFMJ11_0535, VFMJ11_1834, VFMJ11_2368, VFMJ11_2376.
D-Ribose 5-phosphate <=> 5-Phospho-alpha-D-ribose 1-diphosphate. ATP + D-Ribose 5-phosphate <=> AMP + 5-Phospho-alpha-D-ribose 1-diphosphate (R01049, EC 2.7.6.1). Catalysed by ribose-phosphate pyrophosphokinase: VFMJ11_0800.
2-Oxoadipate <=> Glutaryl-CoA. 2-Oxoadipate + CoA + NAD+ <=> Glutaryl-CoA + CO2 + NADH + H+ (R01933, EC 1.2.1.-). Catalysed by dihydrolipoyl dehydrogenase: lpdA, VFMJ11_2413; 2-oxoglutarate dehydrogenase E2 component (dihydrolipoamide succinyltransferase): sucB.
Malonyl-[acyl-carrier protein] + Hexadecanoyl-[acp] <=> 3-Oxostearoyl-[acp]. Hexadecanoyl-[acp] + Malonyl-[acyl-carrier protein] <=> 3-Oxostearoyl-[acp] + Acyl-carrier protein + CO2 (R07762, EC 2.3.1.179, 2.3.1.41). Catalysed by 3-oxoacyl-[acyl-carrier-protein] synthase I: VFMJ11_0895, VFMJ11_1826; 3-oxoacyl-[acyl-carrier-protein] synthase II: VFMJ11_0898, fabF.
3-Oxostearoyl-[acp] <=> (3R)-3-Hydroxyoctadecanoyl-[acyl-carrier protein]. 3-Oxostearoyl-[acp] + NADPH + H+ <=> (3R)-3-Hydroxyoctadecanoyl-[acyl-carrier protein] + NADP+ (R07763, EC 1.1.1.100). Catalysed by 3-oxoacyl-[acyl-carrier protein] reductase: VFMJ11_0897, fabG.
(3R)-3-Hydroxyoctadecanoyl-[acyl-carrier protein] <=> (2E)-Octadecenoyl-[acp]. (3R)-3-Hydroxyoctadecanoyl-[acyl-carrier protein] <=> (2E)-Octadecenoyl-[acp] + H2O (R07764, EC 2.3.1.-, 4.2.1.-). Catalysed by 3-hydroxyacyl-[acyl-carrier-protein] dehydratase: fabZ.
Retinol <=> Retinal. Retinol + NAD+ <=> Retinal + NADH + H+ (R02124, EC 1.1.1.1). Catalysed by S-(hydroxymethyl)glutathione dehydrogenase / alcohol dehydrogenase: VFMJ11_0659, VFMJ11_0663.
CoA <=> Acyl-carrier protein. CoA + Apo-[acyl-carrier protein] <=> Adenosine 3',5'-bisphosphate + Acyl-carrier protein (R01625, EC 2.7.8.7). Catalysed by holo-[acyl-carrier protein] synthase: acpS (VFMJ11_2188).
Pantetheine 4'-phosphate <=> Dephospho-CoA. Dephospho-CoA + H2O <=> Pantetheine 4'-phosphate + AMP (R03036, EC 3.6.1.9). Catalysed by nucleoside triphosphate diphosphatase: VFMJ11_2183.
(S)-3-Hydroxybutanoyl-CoA <=> (R)-3-Hydroxybutanoyl-CoA (R03276, EC 5.1.2.3). Catalysed by 3-hydroxyacyl-CoA dehydrogenase / enoyl-CoA hydratase / 3-hydroxybutyryl-CoA epimerase: fadJ; 3-hydroxyacyl-CoA dehydrogenase / enoyl-CoA hydratase / 3-hydroxybutyryl-CoA epimerase / enoyl-CoA isomerase: fadB.
Crotonoyl-CoA <=> Butanoyl-CoA. Butanoyl-CoA + NAD+ <=> Crotonoyl-CoA + NADH + H+ (R01171, EC 1.3.1.44). Catalysed by enoyl-[acyl-carrier protein] reductase / trans-2-enoyl-CoA reductase (NAD+): VFMJ11_0926.
Propanoyl-CoA <=> Propanoyl phosphate. Propanoyl-CoA + Orthophosphate <=> Propanoyl phosphate + CoA (R00921, EC 2.3.1.8). Catalysed by phosphate acetyltransferase: VFMJ11_0874.
Propanoyl-CoA <=> 2-Methylacetoacetyl-CoA. Propanoyl-CoA + Acetyl-CoA <=> CoA + 2-Methylacetoacetyl-CoA (R00927, EC 2.3.1.16). Catalysed by acetyl-CoA acyltransferase: fadA, fadI.
Fumarate <=> L-Aspartate. L-Aspartate <=> Fumarate + Ammonia (R00490, EC 4.3.1.1). Catalysed by aspartate ammonia-lyase: aspA (VFMJ11_2474).
L-Glutamate <=> L-Glutamine. L-Glutamine + H2O <=> L-Glutamate + Ammonia (R00256, EC 3.5.1.2, 6.3.5.5). Catalysed by glutaminase: VFMJ11_0423; carbamoyl-phosphate synthase large subunit: carB; carbamoyl-phosphate synthase small subunit: carA.
L-Glutamate <=> D-Glutamate (R00260, EC 5.1.1.3). Catalysed by glutamate racemase: murI (VFMJ11_2557).
2-Oxoglutarate <=> L-Glutamate. 2 L-Glutamate + NADP+ <=> L-Glutamine + 2-Oxoglutarate + NADPH + H+ (R00114, EC 1.4.1.13). Catalysed by glutamate synthase (NADPH) large chain: VFMJ11_2230; glutamate synthase (NADPH) small chain: VFMJ11_2231.
L-Glutamate <=> (S)-1-Pyrroline-5-carboxylate. (S)-1-Pyrroline-5-carboxylate + NAD+ + 2 H2O <=> L-Glutamate + NADH + H+ (R00707, EC 1.2.1.88). Catalysed by RHH-type transcriptional regulator, proline utilization regulon repressor / proline dehydrogenase / delta 1-pyrroline-5-carboxylate dehydrogenase: VFMJ11_A0958.
2-Oxoglutarate <=> L-Glutamate. L-Glutamate + NAD+ + H2O <=> 2-Oxoglutarate + Ammonia + NADH + H+ (R00243, EC 1.4.1.2). Catalysed by glutamate dehydrogenase: VFMJ11_1362.
(4R)-4-Hydroxy-2-oxoglutarate <=> L-erythro-4-Hydroxyglutamate. L-erythro-4-Hydroxyglutamate + 2-Oxoglutarate <=> (4R)-4-Hydroxy-2-oxoglutarate + L-Glutamate (R05052, EC 2.6.1.1). Catalysed by aspartate aminotransferase: VFMJ11_A0319.
L-erythro-4-Hydroxyglutamate <=> L-1-Pyrroline-3-hydroxy-5-carboxylate. L-1-Pyrroline-3-hydroxy-5-carboxylate + NAD+ + 2 H2O <=> L-erythro-4-Hydroxyglutamate + NADH + H+ (R04444, EC 1.2.1.88). Catalysed by RHH-type transcriptional regulator, proline utilization regulon repressor / proline dehydrogenase / delta 1-pyrroline-5-carboxylate dehydrogenase: VFMJ11_A0958.
L-erythro-4-Hydroxyglutamate <=> L-1-Pyrroline-3-hydroxy-5-carboxylate. L-1-Pyrroline-3-hydroxy-5-carboxylate + NADP+ + 2 H2O <=> L-erythro-4-Hydroxyglutamate + NADPH + H+ (R04445, EC 1.2.1.88). Catalysed by RHH-type transcriptional regulator, proline utilization regulon repressor / proline dehydrogenase / delta 1-pyrroline-5-carboxylate dehydrogenase: VFMJ11_A0958.
L-erythro-4-Hydroxyglutamate <=> L-4-Hydroxyglutamate semialdehyde. L-erythro-4-Hydroxyglutamate + NADH + H+ <=> L-4-Hydroxyglutamate semialdehyde + NAD+ + H2O (R05051, EC 1.2.1.88). Catalysed by RHH-type transcriptional regulator, proline utilization regulon repressor / proline dehydrogenase / delta 1-pyrroline-5-carboxylate dehydrogenase: VFMJ11_A0958.
L-Serine + Glyoxylate <=> Glycine + Hydroxypyruvate. L-Serine + Pyruvate <=> Hydroxypyruvate + L-Alanine (R00585, EC 2.6.1.51). Catalysed by alanine-glyoxylate transaminase / serine-glyoxylate transaminase / serine-pyruvate transaminase: VFMJ11_0330.
Pyridoxine <=> Pyridoxine phosphate. ATP + Pyridoxine <=> ADP + Pyridoxine phosphate (R01909, EC 2.7.1.35). Catalysed by pyridoxine kinase: VFMJ11_2161.
Pyridoxine <=> Pyridoxine phosphate. Pyridoxine + Orthophosphate <=> Pyridoxine phosphate + H2O (R01911, EC 3.1.3.74). Catalysed by sugar-phosphatase / pyridoxal phosphatase: VFMJ11_2605.
Glycine <=> L-2-Amino-3-oxobutanoic acid. Acetyl-CoA + Glycine <=> CoA + L-2-Amino-3-oxobutanoic acid (R00371, EC 2.3.1.29). Catalysed by glycine C-acetyltransferase: kbl (VFMJ11_A0461).
Glycine <=> L-Threonine. L-Threonine <=> Glycine + Acetaldehyde (R00751, EC 4.1.2.48). Catalysed by threonine aldolase: VFMJ11_A0544.
L-Threonine <=> L-2-Amino-3-oxobutanoic acid. L-Threonine + NAD+ <=> L-2-Amino-3-oxobutanoic acid + NADH + H+ (R01465, EC 1.1.1.103). Catalysed by threonine 3-dehydrogenase: tdh (VFMJ11_A0460).
Ammonia <=> Hydroxylamine. Ammonia + NAD+ + H2O <=> Hydroxylamine + NADH + H+ (R00143, EC 1.7.99.1). Catalysed by hydroxylamine reductase: hcp (VFMJ11_A0998).
Ammonia <=> Carbamoyl phosphate. ATP + Ammonia + HCO3- <=> ADP + Carbamoyl phosphate + H2O (R00150, EC 2.7.2.2). Catalysed by carbamate kinase: VFMJ11_A1243.
L-Aspartate <=> D-Aspartate (R00491, EC 5.1.1.13). Catalysed by aspartate racemase: VFMJ11_1642.
Acetate <=> Acetyl adenylate. ATP + Acetate <=> Diphosphate + Acetyl adenylate (R00316, EC 6.2.1.1). Catalysed by acetyl-CoA synthetase: acsA.
Acetyl adenylate <=> Acetyl-CoA. Acetyl adenylate + CoA <=> AMP + Acetyl-CoA (R00236, EC 6.2.1.1). Catalysed by acetyl-CoA synthetase: acsA.
Acetyl phosphate <=> Acetate. Acetyl phosphate + H2O <=> Acetate + Orthophosphate (R00317, EC 3.6.1.7). Catalysed by acylphosphatase: VFMJ11_1595.
Pyruvate <=> Acetyl-CoA. Pyruvate + CoA + NAD+ <=> Acetyl-CoA + CO2 + NADH + H+ (R00209, EC 1.2.1.104). Catalysed by pyruvate dehydrogenase E1 component: aceE (VFMJ11_2294); dihydrolipoyl dehydrogenase: lpdA, VFMJ11_2413; pyruvate dehydrogenase E2 component (dihydrolipoyllysine-residue acetyltransferase): aceF (VFMJ11_2293).
Pyruvate <=> Acetyl-CoA. Acetyl-CoA + Formate <=> CoA + Pyruvate (R00212, EC 2.3.1.54). Catalysed by formate C-acetyltransferase: pflB_1 (VFMJ11_1700), pflB_2 (VFMJ11_A0177).
Pyruvate <=> (R)-Lactate. (R)-Lactate + NAD+ <=> Pyruvate + NADH + H+ (R00704, EC 1.1.1.28). Catalysed by D-lactate dehydrogenase: VFMJ11_1128.
Pyruvate <=> L-Cysteine. L-Cysteine + H2O <=> Hydrogen sulfide + Pyruvate + Ammonia (R00782, EC 4.4.1.13, 4.4.1.28). Catalysed by cysteine-S-conjugate beta-lyase: metC; cysteine-S-conjugate beta-lyase: VFMJ11_1332, VFMJ11_1845; L-cysteine desulfidase: VFMJ11_1682.
L-Cystine <=> Thiocysteine. L-Cystine + H2O <=> Pyruvate + Ammonia + Thiocysteine (R02408, EC 4.4.1.13). Catalysed by cysteine-S-conjugate beta-lyase: metC; cysteine-S-conjugate beta-lyase: VFMJ11_1332, VFMJ11_1845.
L-Cysteate <=> 3-Sulfopyruvate. L-Cysteate + 2-Oxoglutarate <=> 3-Sulfopyruvate + L-Glutamate (R02433, EC 2.6.1.1). Catalysed by aspartate aminotransferase: VFMJ11_A0319.
D-Alanine <=> D-Alanyl-D-alanine. ATP + 2 D-Alanine <=> ADP + Orthophosphate + D-Alanyl-D-alanine (R01150, EC 6.3.2.4). Catalysed by D-alanine-D-alanine ligase: VFMJ11_A0584.
Pyruvate <=> Mercaptopyruvate. Mercaptopyruvate + Thioredoxin <=> Hydrogen sulfide + Pyruvate + Thioredoxin disulfide (R03105, EC 2.8.1.2). Catalysed by thiosulfate/3-mercaptopyruvate sulfurtransferase: VFMJ11_1469, VFMJ11_A0124.
L-Cysteine <=> D-Cysteine (R00903, EC 5.1.1.10). Catalysed by amino-acid racemase: alr_1.
3-Sulfinylpyruvate <=> 3-Sulfino-L-alanine. 3-Sulfino-L-alanine + 2-Oxoglutarate <=> 3-Sulfinylpyruvate + L-Glutamate (R02619, EC 2.6.1.1). Catalysed by aspartate aminotransferase: VFMJ11_A0319.
L-Cysteine + [Enzyme]-cysteine <=> [Enzyme]-S-sulfanylcysteine. [Enzyme]-cysteine + L-Cysteine <=> [Enzyme]-S-sulfanylcysteine + L-Alanine (R07460, EC 2.8.1.7). Catalysed by cysteine desulfurase: iscS (VFMJ11_0631).
3-Sulfino-L-alanine <=> Hypotaurine. 3-Sulfino-L-alanine <=> Hypotaurine + CO2 (R02466, EC 4.1.1.15). Catalysed by glutamate decarboxylase: VFMJ11_1137.
Taurine <=> L-Cysteate. L-Cysteate <=> Taurine + CO2 (R01682, EC 4.1.1.15). Catalysed by glutamate decarboxylase: VFMJ11_1137.
Mercaptopyruvate <=> L-Cysteine. L-Cysteine + 2-Oxoglutarate <=> Mercaptopyruvate + Glutamate (R00896, EC 2.6.1.1). Catalysed by aspartate aminotransferase: VFMJ11_A0319.
Methylglyoxal <=> Hydroxyacetone. Methylglyoxal + NADPH + H+ <=> Hydroxyacetone + NADP+ (R02528, EC 1.1.1.-). Catalysed by NADP-dependent alcohol dehydrogenase: VFMJ11_1802.
Phosphoenolpyruvate <=> Pyruvate. Nucleoside triphosphate + Pyruvate <=> NDP + Phosphoenolpyruvate (R02320, EC 2.7.1.40). Catalysed by pyruvate kinase: pyk_1, pyk_2.
Oxaloacetate <=> L-Aspartate. L-Aspartate + H2O + Oxygen <=> Oxaloacetate + Ammonia + Hydrogen peroxide (R00357, EC 1.4.3.16). Catalysed by L-aspartate oxidase: nadB.
Oxaloacetate <=> Pyruvate. Oxaloacetate + 2 Sodium cation <=> Pyruvate + CO2 + 2 Sodium cation (R12212, EC 7.2.4.2). Catalysed by oxaloacetate decarboxylase (Na+ extruding) subunit alpha: oadA (VFMJ11_0551); oxaloacetate decarboxylase (Na+ extruding) subunit gamma: VFMJ11_0550; carboxybiotin decarboxylase: VFMJ11_0552.
2-Oxoglutarate <=> Succinyl-CoA. 2-Oxoglutarate + CoA + NAD+ <=> Succinyl-CoA + CO2 + NADH + H+ (R08549, EC 1.2.1.105). Catalysed by 2-oxoglutarate dehydrogenase E1 component: sucA; dihydrolipoyl dehydrogenase: lpdA, VFMJ11_2413; 2-oxoglutarate dehydrogenase E2 component (dihydrolipoamide succinyltransferase): sucB.
D-Glutamate <=> D-Glutamine. D-Glutamine + H2O <=> D-Glutamate + Ammonia (R01579, EC 3.5.1.2). Catalysed by glutaminase: VFMJ11_0423.
L-Glutamine <=> D-Glutamine (R00579, EC 5.1.1.10). Catalysed by amino-acid racemase: alr_1.
Long-chain acyl-[acyl-carrier protein] <=> 5'-Methylthioadenosine. Acyl-[acyl-carrier protein] + S-Adenosyl-L-methionine <=> Acyl-carrier protein + 5'-Methylthioadenosine + N-Acyl-L-homoserine lactone (R08940, EC 2.3.1.184). Catalysed by acyl homoserine lactone synthase: VFMJ11_1119; acyl homoserine lactone synthase: VFMJ11_A1042.
5'-Methylthioadenosine <=> 5'-S-Methyl-5'-thioinosine. 5'-Methylthioadenosine + H2O <=> 5'-S-Methyl-5'-thioinosine + Ammonia (R09660, EC 3.5.4.31). Catalysed by 5-methylthioadenosine/S-adenosylhomocysteine deaminase: VFMJ11_1236, VFMJ11_1343.
2-Methylprop-2-enoyl-CoA <=> (S)-3-Hydroxyisobutyryl-CoA. 2-Methylprop-2-enoyl-CoA + H2O <=> (S)-3-Hydroxyisobutyryl-CoA (R04224, EC 4.2.1.17). Catalysed by 3-hydroxyacyl-CoA dehydrogenase / enoyl-CoA hydratase / 3-hydroxybutyryl-CoA epimerase: fadJ; 3-hydroxyacyl-CoA dehydrogenase / enoyl-CoA hydratase / 3-hydroxybutyryl-CoA epimerase / enoyl-CoA isomerase: fadB.
(9Z,12Z,15Z)-Octadecatrienoic acid <=> Phosphatidylcholine. Phosphatidylcholine + H2O <=> 1-Acyl-sn-glycero-3-phosphocholine + (9Z,12Z,15Z)-Octadecatrienoic acid (R07859, EC 3.1.1.4). Catalysed by phospholipase A1/A2: VFMJ11_1652.
(9Z,12Z,15Z)-Octadecatrienoic acid <=> Phosphatidylcholine. Phosphatidylcholine + H2O <=> 2-Acyl-sn-glycero-3-phosphocholine + (9Z,12Z,15Z)-Octadecatrienoic acid (R07860, EC 3.1.1.32). Catalysed by phospholipase A1/A2: VFMJ11_1652.
2-Phenylacetamide <=> Phenylacetic acid. 2-Phenylacetamide + H2O <=> Phenylacetic acid + Ammonia (R02540, EC 3.5.1.4). Catalysed by amidase: VFMJ11_1579.
L-Phenylalanine <=> N-Acetyl-L-phenylalanine. Acetyl-CoA + L-Phenylalanine <=> CoA + N-Acetyl-L-phenylalanine (R00693, EC 2.3.1.53). Catalysed by L-phenylalanine/L-methionine N-acetyltransferase: VFMJ11_A0861.
Itaconate <=> Itaconyl-CoA. ATP + Itaconate + CoA <=> ADP + Orthophosphate + Itaconyl-CoA (R02404, EC 6.2.1.5). Catalysed by succinyl-CoA synthetase alpha subunit: VFMJ11_0864; succinyl-CoA synthetase beta subunit: VFMJ11_0863.
Glycerone phosphate <=> Methylglyoxal. Glycerone phosphate <=> Methylglyoxal + Orthophosphate (R01016, EC 4.2.3.3). Catalysed by methylglyoxal synthase: mgsA (VFMJ11_1735).
GTP <=> GMP. GTP + H2O <=> GMP + Diphosphate (R00426, EC 3.6.1.9). Catalysed by nucleoside triphosphate diphosphatase: VFMJ11_2183.
GTP <=> Guanosine 3'-diphosphate 5'-triphosphate. ATP + GTP <=> AMP + Guanosine 3'-diphosphate 5'-triphosphate (R00429, EC 2.7.6.5). Catalysed by GTP pyrophosphokinase: VFMJ11_2185; GTP diphosphokinase / guanosine-3',5'-bis(diphosphate) 3'-diphosphatase: VFMJ11_0102.
Guanosine 3'-diphosphate 5'-triphosphate <=> Guanosine 3',5'-bis(diphosphate). Guanosine 3'-diphosphate 5'-triphosphate + H2O <=> Guanosine 3',5'-bis(diphosphate) + Orthophosphate (R03409, EC 3.6.1.11, 3.6.1.40). Catalysed by exopolyphosphatase / guanosine-5'-triphosphate,3'-diphosphate pyrophosphatase: VFMJ11_0053.
Guanosine 3',5'-bis(diphosphate) <=> GDP. Guanosine 3',5'-bis(diphosphate) + H2O <=> GDP + Diphosphate (R00336, EC 3.1.7.2). Catalysed by GTP diphosphokinase / guanosine-3',5'-bis(diphosphate) 3'-diphosphatase: VFMJ11_0102.
GDP <=> GTP. GTP + Pyruvate <=> GDP + Phosphoenolpyruvate (R00430, EC 2.7.1.40). Catalysed by pyruvate kinase: pyk_1, pyk_2.
GTP <=> 3',5'-Cyclic GMP. GTP <=> 3',5'-Cyclic GMP + Diphosphate (R00434, EC 4.6.1.1). Catalysed by adenylate cyclase, class 1: cyaA (VFMJ11_0065).
3',5'-Cyclic GMP <=> GMP. 3',5'-Cyclic GMP + H2O <=> GMP (R01234, EC 3.1.4.17). Catalysed by 3',5'-cyclic-nucleotide phosphodiesterase: VFMJ11_1335.
GMP <=> Guanosine. ATP + Guanosine <=> ADP + GMP (R01228, EC 2.7.1.73). Catalysed by inosine kinase: VFMJ11_0949, VFMJ11_A0783.
Guanine <=> GMP. GMP + Diphosphate <=> Guanine + 5-Phospho-alpha-D-ribose 1-diphosphate (R01229, EC 2.4.2.22, 2.4.2.8). Catalysed by hypoxanthine phosphoribosyltransferase: hpt (VFMJ11_2290); xanthine phosphoribosyltransferase: VFMJ11_0757.
Xanthine <=> Xanthosine 5'-phosphate. Xanthosine 5'-phosphate + Diphosphate <=> Xanthine + 5-Phospho-alpha-D-ribose 1-diphosphate (R02142, EC 2.4.2.22, 2.4.2.8). Catalysed by hypoxanthine phosphoribosyltransferase: hpt; xanthine phosphoribosyltransferase: VFMJ11_0757.
Xanthosine 5'-phosphate <=> Xanthosine. Xanthosine 5'-phosphate + H2O <=> Xanthosine + Orthophosphate (R02719, EC 3.1.3.5). Catalysed by 5'-nucleotidase: VFMJ11_A0435; 5'/3'-nucleotidase: surE, VFMJ11_A0987; 5'-nucleotidase / UDP-sugar diphosphatase: VFMJ11_0814.
Xanthosine <=> Xanthine. Xanthosine + Orthophosphate <=> Xanthine + alpha-D-Ribose 1-phosphate (R02297, EC 2.4.2.1). Catalysed by purine-nucleoside phosphorylase: deoD_1, deoD_2, deoD_3; purine/pyrimidine-nucleoside phosphorylase: VFMJ11_A0567.
dGTP <=> dGMP. dGTP + H2O <=> dGMP + Diphosphate (R01855, EC 3.6.1.-). Catalysed by XTP/dITP diphosphohydrolase: rdgB (VFMJ11_0425).
dGTP <=> Deoxyguanosine. dGTP + H2O <=> Deoxyguanosine + Triphosphate (R01856, EC 3.1.5.1). Catalysed by dGTPase: VFMJ11_1806.
Deoxyguanosine <=> dGMP. dGMP + H2O <=> Deoxyguanosine + Orthophosphate (R01968, EC 3.1.3.5). Catalysed by 5'-nucleotidase: VFMJ11_A0435; 5'/3'-nucleotidase: surE, VFMJ11_A0987; 5'-nucleotidase / UDP-sugar diphosphatase: VFMJ11_0814.
Deoxyguanosine <=> Guanine. Deoxyguanosine + Orthophosphate <=> Guanine + 2-Deoxy-D-ribose 1-phosphate (R01969, EC 2.4.2.1). Catalysed by purine-nucleoside phosphorylase: deoD_1, deoD_2, deoD_3.
GTP <=> dGTP. GTP + Formate <=> dGTP + CO2 + H2O (R11633, EC 1.1.98.6). Catalysed by ribonucleoside-triphosphate reductase (formate): nrdD (VFMJ11_A0317).
Dihydrofolate <=> Folate. Dihydrofolate + NAD+ <=> Folate + NADH + H+ (R02235, EC 1.5.1.3). Catalysed by dihydrofolate reductase: folA.
Folate <=> Tetrahydrofolate. Tetrahydrofolate + 2 NAD+ <=> Folate + 2 NADH + 2 H+ (R00937, EC 1.5.1.3). Catalysed by dihydrofolate reductase: folA.
Tetrahydrofolate <=> 10-Formyltetrahydrofolate. 10-Formyltetrahydrofolate + H2O <=> Formate + Tetrahydrofolate (R00944, EC 3.5.1.10). Catalysed by formyltetrahydrofolate deformylase: purU (VFMJ11_1840).
Folinic acid <=> 5,10-Methenyltetrahydrofolate. ATP + Folinic acid + H+ <=> ADP + Orthophosphate + 5,10-Methenyltetrahydrofolate (R02301, EC 6.3.3.2). Catalysed by 5-formyltetrahydrofolate cyclo-ligase: VFMJ11_2209.
Tetrahydrofolate <=> 10-Formyltetrahydrofolate. L-Methionyl-tRNA + 10-Formyltetrahydrofolate <=> Tetrahydrofolate + N-Formylmethionyl-tRNA (R03940, EC 2.1.2.9). Catalysed by methionyl-tRNA formyltransferase: fmt (VFMJ11_2675).
Tetrahydrofolate <=> 5,10-Methenyltetrahydrofolate. 5'-Phosphoribosylglycinamide + 5,10-Methenyltetrahydrofolate + H2O <=> 5'-Phosphoribosyl-N-formylglycinamide + Tetrahydrofolate (R04326, EC 2.1.2.2). Catalysed by phosphoribosylglycinamide formyltransferase 1: purN.
Folate <=> Tetrahydrofolate. Tetrahydrofolate + 2 NADP+ <=> Folate + 2 NADPH + 2 H+ (R00940, EC 1.5.1.3). Catalysed by dihydrofolate reductase: folA.
Dihydrofolate <=> Folate. Dihydrofolate + NADP+ <=> Folate + NADPH + H+ (R02236, EC 1.5.1.3). Catalysed by dihydrofolate reductase: folA.
Thiosulfate <=> Sulfite. Thiosulfate + Cyanide ion <=> Sulfite + Thiocyanate (R01931, EC 2.8.1.1). Catalysed by thiosulfate/3-mercaptopyruvate sulfurtransferase: VFMJ11_1469, VFMJ11_A0124; thiosulfate sulfurtransferase: VFMJ11_2572; thiosulfate sulfurtransferase: VFMJ11_A0152.
P1,P4-Bis(5'-adenosyl)tetraphosphate <=> ADP. P1,P4-Bis(5'-adenosyl)tetraphosphate + H2O <=> 2 ADP (R00125, EC 3.6.1.41). Catalysed by bis(5'-nucleosyl)-tetraphosphatase (symmetrical): VFMJ11_0273.
AMP <=> Adenine. AMP + H2O <=> Adenine + D-Ribose 5-phosphate (R00182, EC 3.2.2.4). Catalysed by pyrimidine/purine-5'-nucleotide nucleosidase: VFMJ11_0609.
Adenosine <=> Adenine. Adenosine + Orthophosphate <=> Adenine + alpha-D-Ribose 1-phosphate (R01561, EC 2.4.2.1). Catalysed by purine-nucleoside phosphorylase: deoD_1, deoD_2, deoD_3; purine-nucleoside/S-methyl-5'-thioadenosine phosphorylase / adenosine deaminase: VFMJ11_0577; purine/pyrimidine-nucleoside phosphorylase: VFMJ11_A0567.
AMP <=> Adenine. AMP + Diphosphate <=> Adenine + 5-Phospho-alpha-D-ribose 1-diphosphate (R00190, EC 2.4.2.7). Catalysed by adenine phosphoribosyltransferase: apt (VFMJ11_1812).
ATP <=> AMP. ATP + H2O <=> AMP + Diphosphate (R00087, EC 3.6.1.9). Catalysed by nucleoside triphosphate diphosphatase: VFMJ11_2183.
ATP <=> 3',5'-Cyclic AMP. ATP <=> 3',5'-Cyclic AMP + Diphosphate (R00089, EC 4.6.1.1). Catalysed by adenylate cyclase, class 1: cyaA.
3',5'-Cyclic AMP <=> AMP. 3',5'-Cyclic AMP + H2O <=> AMP (R00191, EC 3.1.4.17, 3.1.4.53). Catalysed by 3',5'-cyclic-nucleotide phosphodiesterase: VFMJ11_1335; 3',5'-cyclic-AMP phosphodiesterase: VFMJ11_2341.
dATP <=> dADP. dATP + Pyruvate <=> dADP + Phosphoenolpyruvate (R01138, EC 2.7.1.40). Catalysed by pyruvate kinase: pyk_1, pyk_2.
dADP <=> dAMP. ATP + dAMP <=> ADP + dADP (R01547, EC 2.7.4.3). Catalysed by adenylate kinase: VFMJ11_0830.
dAMP <=> Deoxyadenosine. dAMP + H2O <=> Deoxyadenosine + Orthophosphate (R02088, EC 3.1.3.5). Catalysed by 5'-nucleotidase: VFMJ11_A0435; 5'/3'-nucleotidase: surE, VFMJ11_A0987; 5'-nucleotidase / UDP-sugar diphosphatase: VFMJ11_0814.
Deoxyadenosine <=> Deoxyinosine. Deoxyadenosine + H2O <=> Deoxyinosine + Ammonia (R02556, EC 3.5.4.4). Catalysed by adenosine deaminase: add.
Deoxyadenosine <=> Adenine. Deoxyadenosine + Orthophosphate <=> Adenine + 2-Deoxy-D-ribose 1-phosphate (R02557, EC 2.4.2.1). Catalysed by purine-nucleoside phosphorylase: deoD_1, deoD_2, deoD_3.
ATP <=> dATP. ATP + Formate <=> dATP + CO2 + H2O (R11634, EC 1.1.98.6). Catalysed by ribonucleoside-triphosphate reductase (formate): nrdD.
Dimethyl sulfide <=> Dimethyl sulfoxide. Dimethyl sulfide + Menaquinone + H2O <=> Dimethyl sulfoxide + Menaquinol (R09501, EC 1.8.5.3). Catalysed by anaerobic dimethyl sulfoxide reductase subunit A: VFMJ11_A0106; anaerobic dimethyl sulfoxide reductase subunit B: dmsB (VFMJ11_A0105); anaerobic dimethyl sulfoxide reductase subunit C: dmsC (VFMJ11_A0104).
L-Methionine <=> L-Methionine S-oxide. L-Methionine + Thioredoxin disulfide + H2O <=> L-Methionine S-oxide + Thioredoxin (R02025, EC 1.8.4.14). Catalysed by L-methionine (R)-S-oxide reductase: VFMJ11_1356.
Cob(I)yrinate a,c diamide <=> Adenosyl cobyrinate a,c diamide. Cob(I)yrinate a,c diamide + ATP <=> Adenosyl cobyrinate a,c diamide + Triphosphate (R05220, EC 2.5.1.17). Catalysed by cob(I)alamin adenosyltransferase: cobO.
1-(5'-Phosphoribosyl)-5-amino-4-imidazolecarboxamide <=> 5-Amino-4-imidazolecarboxyamide. 1-(5'-Phosphoribosyl)-5-amino-4-imidazolecarboxamide + Diphosphate <=> 5-Amino-4-imidazolecarboxyamide + 5-Phospho-alpha-D-ribose 1-diphosphate (R04378, EC 2.4.2.7). Catalysed by adenine phosphoribosyltransferase: apt.
IMP <=> Inosine. ATP + Inosine <=> ADP + IMP (R01131, EC 2.7.1.73). Catalysed by inosine kinase: VFMJ11_0949, VFMJ11_A0783.
Hypoxanthine <=> Deoxyinosine. Deoxyinosine + Orthophosphate <=> Hypoxanthine + 2-Deoxy-D-ribose 1-phosphate (R02748, EC 2.4.2.1). Catalysed by purine-nucleoside phosphorylase: deoD_1, deoD_2, deoD_3.
IMP <=> Hypoxanthine. IMP + Diphosphate <=> Hypoxanthine + 5-Phospho-alpha-D-ribose 1-diphosphate (R01132, EC 2.4.2.8). Catalysed by hypoxanthine phosphoribosyltransferase: hpt.
IMP <=> GMP. IMP + Ammonia + NADP+ <=> GMP + NADPH + H+ (R01134, EC 1.7.1.7). Catalysed by GMP reductase: guaC (VFMJ11_A0782).
Dimethylallyl diphosphate <=> tRNA containing 6-isopentenyladenosine. Dimethylallyl diphosphate + tRNA adenine <=> Diphosphate + tRNA containing 6-isopentenyladenosine (R01122, EC 2.5.1.75). Catalysed by tRNA dimethylallyltransferase: miaA (VFMJ11_2437).
3-Methyl-2-oxobutanoic acid <=> L-Valine. L-Valine + Pyruvate <=> 3-Methyl-2-oxobutanoic acid + L-Alanine (R01215, EC 2.6.1.66). Catalysed by valine--pyruvate aminotransferase: VFMJ11_0014; alanine-synthesizing transaminase: VFMJ11_1798.
2-Oxobutanoate <=> Propanoyl-CoA. 2-Oxobutanoate + CoA <=> Propanoyl-CoA + Formate (R06987, EC 2.3.1.54). Catalysed by formate C-acetyltransferase: pflB_1, pflB_2.
D-Fructose 1-phosphate <=> Glycerone phosphate. D-Fructose 1-phosphate <=> Glycerone phosphate + D-Glyceraldehyde (R02568, EC 4.1.2.13). Catalysed by fructose-bisphosphate aldolase, class II: fbaA.
D-Fructose 1-phosphate <=> D-Fructose 1,6-bisphosphate. ATP + D-Fructose 1-phosphate <=> ADP + D-Fructose 1,6-bisphosphate (R13203, EC 2.7.1.56). Catalysed by 1-phosphofructokinase: pfkB (VFMJ11_A1059).
D-Fructose <=> D-Fructose 1-phosphate. Protein N(pi)-phospho-L-histidine + D-Fructose <=> Protein histidine + D-Fructose 1-phosphate (R03232, EC 2.7.1.202). Catalysed by fructose PTS system EIIA component: VFMJ11_A0406; fructose PTS system EIIB component: VFMJ11_A0801; fructose PTS system EIIBC or EIIC component: VFMJ11_A1058.
alpha-D-Glucose <=> beta-D-Glucose (R01602, EC 5.1.3.3). Catalysed by aldose 1-epimerase: galM.
alpha-D-Glucose <=> Dextrin. Dextrin + H2O <=> D-Glucose + Dextrin (R01791, EC 3.2.1.10). Catalysed by oligo-1,6-glucosidase: VFMJ11_A0853.
alpha-D-Glucose 6-phosphate <=> alpha-D-Glucose. Protein N(pi)-phospho-L-histidine + D-Glucose <=> Protein histidine + alpha-D-Glucose 6-phosphate (R02738, EC 2.7.1.199). Catalysed by sugar PTS system EIIA component: VFMJ11_2031; glucose PTS system EIICB or EIICBA component: ptsG (VFMJ11_1859); maltose/glucose PTS system EIICB component: malX (VFMJ11_1846); glucose PTS system EIICBA or EIICB component: VFMJ11_A0911.
CTP <=> CMP. CTP + H2O <=> CMP + Diphosphate (R00515, EC 3.6.1.9, 3.6.1.-). Catalysed by nucleoside triphosphate diphosphatase: VFMJ11_2183; nucleoside triphosphate pyrophosphatase: maf_1 (VFMJ11_0366).
CMP <=> Cytosine. CMP + H2O <=> Cytosine + D-Ribose 5-phosphate (R00510, EC 3.2.2.10). Catalysed by pyrimidine/purine-5'-nucleotide nucleosidase: VFMJ11_0609.
CMP <=> Cytidine. CMP + H2O <=> Cytidine + Orthophosphate (R00511, EC 3.1.3.5, 3.1.3.-). Catalysed by 5'-nucleotidase: VFMJ11_A0435; 5'/3'-nucleotidase: surE, VFMJ11_A0987; pyrimidine 5'-nucleotidase: VFMJ11_A0330; 5'-nucleotidase / UDP-sugar diphosphatase: VFMJ11_0814.
Cytidine <=> Uridine. Cytidine + H2O <=> Uridine + Ammonia (R01878, EC 3.5.4.5). Catalysed by cytidine deaminase: cdd (VFMJ11_1578).
Uracil <=> Cytosine. Cytosine + H2O <=> Uracil + Ammonia (R00974, EC 3.5.4.1). Catalysed by cytosine/creatinine deaminase: VFMJ11_0533.
